1206730.4 (emmamglass/ProbioticsAndWomensHealth): Streptomycin biosynthesis
Organism: Nocardia higoensis NBRC 100133
8 reactions and 22 genes.
The model file names no subsystems; reactions are grouped by the subsystem or pathway that their identifiers have in BiGG, VMH, KEGG or MetaCyc, so a group may be only a fragment of its pathway.
Gene identifiers with a prefix, such as bgd:bgla_1g08700, appear to be sequence matches in KEGG and can belong to other species.

1. Hexokinase (rxn34232_c), EC 2.7.1.1, 2.7.1.2
   ATP + D-Glucose <-> D-glucose-6-phosphate + ADP + H+  (cytosol)
   Genes: bgd:bgla_1g08700 or nfa:NFA_17130 or chm:B842_08840 or nfa:NFA_51900 or fre:Franean1_1825

2. Dttp:Alpha-D-Glucose-1-Phosphate Thymidylyltransferase (rxn33715_c), EC 2.7.7.24
   TTP + Glucose-1-phosphate <-> PPi + dTDPglucose  (cytosol)
   Genes: nfa:NFA_2070 or xyl:ET495_09035

3. Dtdp-Glucose 4,6-Dehydratase (rxn33182_c), EC 4.2.1.46
   dTDPglucose -> H2O + dTDP-4-oxo-6-deoxy-D-glucose  (cytosol)
   Genes: ncy:NOCYR_3292 or rrs:RoseRS_3579 or hma:rrnAC2178 or nfa:NFA_2100

4. dTDP-4-dehydro-6-deoxy-D-glucose 3,5-epimerase (rxn02000_c), EC 5.1.3.13
   dTDP-4-oxo-6-deoxy-D-glucose <-> dTDP-4-oxo-L-rhamnose  (cytosol)
   Genes: nad:NCTC11293_03710 or nfa:NFA_2060

5. Dtdp-4-Dehydrorhamnose Reductase (rxn32259_c), EC 1.1.1.133
   NADPH + H+ + dTDP-4-oxo-L-rhamnose <-> dTDP-rhamnose + NADP  (cytosol)
   Genes: nad:NCTC11293_03569 or nfa:NFA_46380

6. ATP:streptomycin 6-phosphotransferase (rxn01593_c), EC 2.7.1.72
   Streptomycin + ATP <-> Streptomycin 6-phosphate + ADP + H+  (cytosol)
   Genes: aori:SD37_22740 or fre:Franean1_3590

7. 1D-myo-inositol-3-phosphate lyase (isomerizing) (rxn38174_c), EC 5.5.1.4
   6-O-phosphonato-alpha-D-glucopyranose -> Inositol 3-phosphate  (cytosol)
   Genes: nfa:NFA_55520

8. Myo-Inositol-1(Or 4)-Monophosphatase (rxn28001_c), EC 3.1.3.25
   Inositol 3-phosphate + H2O -> Phosphate + L-Inositol  (cytosol)
   Genes: nfa:NFA_37570 or nfr:ERS450000_02262 or noz:DMB37_10050 or kphy:AOZ06_05230

Genes: bgd:bgla_1g08700, nfa:NFA_17130, chm:B842_08840, nfa:NFA_51900, fre:Franean1_1825, nfa:NFA_37570, nfr:ERS450000_02262, noz:DMB37_10050, kphy:AOZ06_05230, nad:NCTC11293_03710, nfa:NFA_2060, nad:NCTC11293_03569, nfa:NFA_46380, nfa:NFA_2070, xyl:ET495_09035, ncy:NOCYR_3292, rrs:RoseRS_3579, hma:rrnAC2178, nfa:NFA_2100, aori:SD37_22740, fre:Franean1_3590, nfa:NFA_55520